Exopolysaccharide biosynthesis - Chitinophaga sp. XS-30
KEGG pathway chit00543
Organism: Chitinophaga sp. XS-30 (Prokaryotes > Bacteria > Bacteroidota > Chitinophaga)
Genes are placed on KEGG's reference pathway by orthology. The organism may not use every step.
Class: Metabolism > Glycan biosynthesis and metabolism

Extracellular polysaccharides or exopolysaccharides (EPS) are diverse macromolecules synthesized by microorganisms and secreted into the surrounding environment. Major parts of biofilms for bacterial communities are formed by exopolysaccharides, such as colonic acid, alginate, Psl polysaccharide, poly-N-acetyl-glucosamine and vibrio polysaccharide. Other examples of EPSs include amylovoran and stewartan in plant-pathogenic bacteria, as well as industrially used xanthan.

Genes:
wcaI (FW415_06030): colanic acid biosynthesis glycosyltransferase WcaI [K03208]
wcaF (FW415_06025): colanic acid biosynthesis acetyltransferase WcaF [K03818; EC 2.3.1.-]
FW415_05715: undecaprenyl/decaprenyl-phosphate alpha-N-acetylglucosaminyl 1-phosphate transferase [K02851; EC 2.7.8.33, 2.7.8.35]
FW415_00795: MBOAT family protein [K19294]
FW415_02370: MBOAT family protein [K19294]
FW415_10395: serine acetyltransferase [K00640; EC 2.3.1.30]
FW415_13650: serine acetyltransferase [K00640; EC 2.3.1.30]
